Pentose phosphate pathway in an organism or community that the file does not name
Subsystem of Ethanoligenens_0 (cgj-tang/MAMBO_MCMC_run), a genome-scale metabolic model of an organism or community that the file does not name. It holds 7 reactions and 13 genes.
The model file names no subsystems; reactions are grouped by the subsystem or pathway that their identifiers have in BiGG, VMH, KEGG or MetaCyc, so a group may be only a fragment of its pathway.

reaction | equation | compartment | EC | gene rule | PMID
rxn00784_c0: 2-Deoxy-D-ribose-5-phosphate acetaldehyde-lyase | deoxyribose-5-phosphate <-> Acetaldehyde + Glyceraldehyde3-phosphate | cytosol_0 | 4.1.2.4 | (kb|g.2855.peg.916) or (kb|g.2855.peg.1119) | -
rxn01200_c0: Sedoheptulose-7-phosphate:D-glyceraldehyde-3-phosphate | Glyceraldehyde3-phosphate + Sedoheptulose7-phosphate <-> ribose-5-phosphate + D-Xylulose5-phosphate | cytosol_0 | 2.2.1.1 | (kb|g.2855.peg.2651) or (kb|g.2855.peg.2648) | -
rxn00770_c0: ATP:D-ribose-5-phosphate pyrophosphotransferase | ATP + ribose-5-phosphate <-> AMP + PRPP | cytosol_0 | 2.7.6.1 | (kb|g.2855.peg.837) or (kb|g.2855.peg.1959) | -
rxn00777_c0: D-Ribose-5-phosphate ketol-isomerase | ribose-5-phosphate <-> D-Ribulose5-phosphate | cytosol_0 | 5.3.1.6 | ((kb|g.2855.peg.2127) or (kb|g.2855.peg.1834)) or (kb|g.2855.peg.2575) | -
rxn01116_c0: D-Ribulose-5-phosphate 3-epimerase | D-Ribulose5-phosphate <-> D-Xylulose5-phosphate | cytosol_0 | 5.1.3.1 | kb|g.2855.peg.722 | -
rxn01333_c0: Sedoheptulose-7-phosphate:D-glyceraldehyde-3-phosphate | Glyceraldehyde3-phosphate + Sedoheptulose7-phosphate <-> D-fructose-6-phosphate + D-Erythrose4-phosphate | cytosol_0 | 2.2.1.2 | (kb|g.2855.peg.1328) or (kb|g.2855.peg.2157) | -
rxn01476_c0: 6-Phospho-D-glucono-1,5-lactone lactonohydrolase | H2O + 6-phospho-D-glucono-1-5-lactone -> H+ + 6-Phospho-D-gluconate | cytosol_0 | 3.1.1.31 | kb|g.2855.peg.2386 | -

Genes: kb|g.2855.peg.2651, kb|g.2855.peg.2648, kb|g.2855.peg.1328, kb|g.2855.peg.2157, kb|g.2855.peg.722, kb|g.2855.peg.837, kb|g.2855.peg.1959, kb|g.2855.peg.2127, kb|g.2855.peg.1834, kb|g.2855.peg.2575, kb|g.2855.peg.916, kb|g.2855.peg.1119, kb|g.2855.peg.2386